Model Exported from COBRA Toolbox (hongzhonglu/yeast_GEM_multi_omics_analysis): Transport [c, erm]
Organism: Saccharomyces cerevisiae S288C
72 reactions and 3 genes.

reaction | equation | compartment | EC | gene rule | PMID
laurate transport, cytoplasm-ER membrane | laurate (s_1065) <=> laurate (s_2832) | cytoplasm | - | - | -
myristate transport, cytoplasm-ER membrane | myristate (s_1161) <=> myristate (s_2835) | cytoplasm | - | - | -
palmitate transport, cytoplasm-ER membrane | palmitate (s_1286) <=> palmitate (s_2836) | cytoplasm | - | - | -
palmitoleate transport, cytoplasm-ER membrane | palmitoleate (s_1293) <=> palmitoleate (s_2837) | cytoplasm | - | - | -
stearate transport, cytoplasm-ER membrane | stearate (s_1449) <=> stearate (s_2838) | cytoplasm | - | - | -
oleate transport, cytoplasm-ER membrane | oleate (s_1260) <=> oleate (s_2839) | cytoplasm | - | - | -
malonyl-CoA transport, cytoplasm-ER membrane | malonyl-CoA (s_1101) <=> malonyl-CoA (s_2782) | cytoplasm | - | - | -
lauroyl-CoA transport, cytoplasm-ER membrane | lauroyl-CoA (s_1073) <=> lauroyl-CoA (s_2781) | cytoplasm | - | - | -
myristoyl-CoA transport, cytoplasm-ER membrane | myristoyl-CoA (s_1176) <=> myristoyl-CoA (s_2787) | cytoplasm | - | - | -
palmitoyl-CoA transport, cytoplasm-ER membrane | palmitoyl-CoA (s_1302) <=> palmitoyl-CoA (s_2789) | cytoplasm | - | - | -
palmitoleoyl-CoA transport, cytoplasm-ER membrane | palmitoleoyl-CoA(4-) (s_2877) <=> palmitoleoyl-CoA(4-) (s_2819) | cytoplasm | - | - | -
stearoyl-CoA transport, cytoplasm-ER membrane | stearoyl-CoA (s_1454) <=> stearoyl-CoA (s_2791) | cytoplasm | - | - | -
oleoyl-CoA transport, cytoplasm-ER membrane | oleoyl-CoA (s_1262) <=> oleoyl-CoA (s_2821) | cytoplasm | - | - | -
icosanoyl-CoA transport, cytoplasm-ER membrane | icosanoyl-CoA (s_2878) <=> icosanoyl-CoA (s_2793) | cytoplasm | - | - | -
docosanoyl-CoA transport, cytoplasm-ER membrane | docosanoyl-CoA (s_2880) <=> docosanoyl-CoA (s_2795) | cytoplasm | - | - | -
tetracosanoyl-CoA transport, cytoplasm-ER membrane | tetracosanoyl-CoA (s_1479) <=> tetracosanoyl-CoA (s_2797) | cytoplasm | - | - | -
hexacosanoyl-CoA transport, cytoplasm-ER membrane | hexacosanoyl-CoA (s_0816) <=> hexacosanoyl-CoA (s_2816) | cytoplasm | - | - | -
H+ transport, cytoplasm-ER membrane | H+ (s_0794) <=> H+ (s_2783) | cytoplasm | - | - | -
H2O transport, cytoplasm-ER membrane | H2O (s_0803) <=> H2O (s_2808) | cytoplasm | - | AQY2 [YLL052C] or AQY1 [YPR192W] | -
CO2 transport, cytoplasm-ER membrane | CO2 (s_0456) <=> CO2 (s_2784) | cytoplasm | - | - | -
coenzyme A transport, cytoplasm-ER membrane | CoA (s_0529) <=> CoA (s_2785) | cytoplasm | - | - | -
NADPH transport, cytoplasm-ER membrane | NADPH (s_1212) <=> NADPH (s_2799) | cytoplasm | - | - | -
NADP(+) transport, cytoplasm-ER membrane | NADP(+) (s_1207) <=> NADP(+) (s_2800) | cytoplasm | - | - | -
O2 transport, cytoplasm-ER membrane | oxygen (s_1275) <=> oxygen (s_2817) | cytoplasm | - | - | -
NADH transport, cytoplasm-ER membrane | NADH (s_1203) <=> NADH (s_2818) | cytoplasm | - | - | -
NAD transport, cytoplasm-ER membrane | NAD (s_1198) <=> NAD (s_2820) | cytoplasm | - | - | -
glycerol 3-phosphate transport, cytoplasm-ER membrane | glycerol 3-phosphate (s_0767) <=> glycerol 3-phosphate (s_2934) | cytoplasm | - | - | -
dihydroxyacetone phosphate transport, cytoplasm-ER membrane | dihydroxyacetone phosphate (s_0629) <=> dihydroxyacetone phosphate (s_2939) | cytoplasm | - | - | -
diphosphate transport, cytoplasm-ER membrane | diphosphate (s_0633) <=> diphosphate (s_2834) | cytoplasm | - | - | -
phosphate transport, cytoplasm-ER membrane | phosphate (s_1322) <=> phosphate (s_2966) | cytoplasm | - | - | -
CTP transport, cytoplasm-ER membrane | CTP (s_0539) <=> CTP (s_3083) | cytoplasm | - | - | -
CDP transport, cytoplasm-ER membrane | CDP (s_0467) <=> CDP (s_3215) | cytoplasm | - | - | -
CMP transport, cytoplasm-ER membrane | CMP (s_0526) <=> CMP (s_3108) | cytoplasm | - | - | -
CDP-ethanolamine transport, cytoplasm-ER membrane | CDP-ethanolamine (s_0474) <=> CDP-ethanolamine (s_3216) | cytoplasm | - | - | -
CDP-choline transport, cytoplasm-ER membrane | CDP-choline (s_0469) <=> CDP-choline (s_3217) | cytoplasm | - | - | -
ATP transport, cytoplasm-ER membrane | ATP (s_0434) <=> ATP (s_2831) | cytoplasm | - | - | -
AMP transport, cytoplasm-ER membrane | AMP (s_0423) <=> AMP (s_2833) | cytoplasm | - | - | -
L-serine transport, cytoplasm-ER membrane | L-serine (s_1039) <=> L-serine (s_3107) | cytoplasm | - | GAP1 [YKR039W] | -
myo-inositol transport, cytoplasm-ER membrane | myo-inositol (s_1153) <=> myo-inositol (s_3117) | cytoplasm | - | - | -
S-adenosyl-L-methionine transport, cytoplasm-ER membrane | S-adenosyl-L-methionine (s_1416) <=> S-adenosyl-L-methionine (s_3182) | cytoplasm | - | - | -
S-adenosyl-L-homocysteine transport, cytoplasm-ER membrane | S-adenosyl-L-homocysteine (s_1413) <=> S-adenosyl-L-homocysteine (s_3183) | cytoplasm | - | - | -
episterol transport, cytoplasm-ER membrane | episterol (s_0657) <=> episterol (s_3432) | cytoplasm | - | - | -
fecosterol transport, cytoplasm-ER membrane | fecosterol (s_0700) <=> fecosterol (s_3435) | cytoplasm | - | - | -
lanosterol transport, cytoplasm-ER membrane | lanosterol (s_1059) <=> lanosterol (s_3438) | cytoplasm | - | - | -
ergosterol transport, cytoplasm-ER membrane | ergosterol (s_0666) <=> ergosterol (s_3441) | cytoplasm | - | - | -
zymosterol transport, cytoplasm-ER membrane | zymosterol (s_1569) <=> zymosterol (s_3444) | cytoplasm | - | - | -
diglyceride (1-16:0, 2-16:1) transport, cytoplasm-ER membrane | diglyceride (1-16:0, 2-16:1) (s_3497) <=> diglyceride (1-16:0, 2-16:1) (s_2967) | cytoplasm | - | - | -
diglyceride (1-16:1, 2-16:1) transport, cytoplasm-ER membrane | diglyceride (1-16:1, 2-16:1) (s_3500) <=> diglyceride (1-16:1, 2-16:1) (s_2969) | cytoplasm | - | - | -
diglyceride (1-18:0, 2-16:1) transport, cytoplasm-ER membrane | diglyceride (1-18:0, 2-16:1) (s_3502) <=> diglyceride (1-18:0, 2-16:1) (s_2971) | cytoplasm | - | - | -
diglyceride (1-18:1, 2-16:1) transport, cytoplasm-ER membrane | diglyceride (1-18:1, 2-16:1) (s_3504) <=> diglyceride (1-18:1, 2-16:1) (s_2973) | cytoplasm | - | - | -
diglyceride (1-16:0, 2-18:1) transport, cytoplasm-ER membrane | diglyceride (1-16:0, 2-18:1) (s_3506) <=> diglyceride (1-16:0, 2-18:1) (s_2968) | cytoplasm | - | - | -
diglyceride (1-16:1, 2-18:1) transport, cytoplasm-ER membrane | diglyceride (1-16:1, 2-18:1) (s_3508) <=> diglyceride (1-16:1, 2-18:1) (s_2970) | cytoplasm | - | - | -
diglyceride (1-18:0, 2-18:1) transport, cytoplasm-ER membrane | diglyceride (1-18:0, 2-18:1) (s_3510) <=> diglyceride (1-18:0, 2-18:1) (s_2972) | cytoplasm | - | - | -
diglyceride (1-18:1, 2-18:1) transport, cytoplasm-ER membrane | diglyceride (1-18:1, 2-18:1) (s_3512) <=> diglyceride (1-18:1, 2-18:1) (s_2974) | cytoplasm | - | - | -
1-phosphatidyl-1D-myo-inositol (1-16:0, 2-16:1) transport, cytoplasm-ER membrane | 1-phosphatidyl-1D-myo-inositol (1-16:0, 2-16:1) (s_3545) <=> 1-phosphatidyl-1D-myo-inositol (1-16:0, 2-16:1) (s_3118) | cytoplasm | - | - | -
1-phosphatidyl-1D-myo-inositol (1-16:1, 2-16:1) transport, cytoplasm-ER membrane | 1-phosphatidyl-1D-myo-inositol (1-16:1, 2-16:1) (s_3547) <=> 1-phosphatidyl-1D-myo-inositol (1-16:1, 2-16:1) (s_3119) | cytoplasm | - | - | -
1-phosphatidyl-1D-myo-inositol (1-18:0, 2-16:1) transport, cytoplasm-ER membrane | 1-phosphatidyl-1D-myo-inositol (1-18:0, 2-16:1) (s_3549) <=> 1-phosphatidyl-1D-myo-inositol (1-18:0, 2-16:1) (s_3120) | cytoplasm | - | - | -
1-phosphatidyl-1D-myo-inositol (1-18:1, 2-16:1) transport, cytoplasm-ER membrane | 1-phosphatidyl-1D-myo-inositol (1-18:1, 2-16:1) (s_3551) <=> 1-phosphatidyl-1D-myo-inositol (1-18:1, 2-16:1) (s_3121) | cytoplasm | - | - | -
1-phosphatidyl-1D-myo-inositol (1-16:0, 2-18:1) transport, cytoplasm-ER membrane | 1-phosphatidyl-1D-myo-inositol (1-16:0, 2-18:1) (s_3553) <=> 1-phosphatidyl-1D-myo-inositol (1-16:0, 2-18:1) (s_3122) | cytoplasm | - | - | -
1-phosphatidyl-1D-myo-inositol (1-16:1, 2-18:1) transport, cytoplasm-ER membrane | 1-phosphatidyl-1D-myo-inositol (1-16:1, 2-18:1) (s_3555) <=> 1-phosphatidyl-1D-myo-inositol (1-16:1, 2-18:1) (s_3123) | cytoplasm | - | - | -
1-phosphatidyl-1D-myo-inositol (1-18:0, 2-18:1) transport, cytoplasm-ER membrane | 1-phosphatidyl-1D-myo-inositol (1-18:0, 2-18:1) (s_3557) <=> 1-phosphatidyl-1D-myo-inositol (1-18:0, 2-18:1) (s_3124) | cytoplasm | - | - | -
1-phosphatidyl-1D-myo-inositol (1-18:1, 2-18:1) transport, cytoplasm-ER membrane | 1-phosphatidyl-1D-myo-inositol (1-18:1, 2-18:1) (s_3559) <=> 1-phosphatidyl-1D-myo-inositol (1-18:1, 2-18:1) (s_3125) | cytoplasm | - | - | -
sn-glycero-3-phosphocholine transport, ER membrane-cytoplasm | sn-glycero-3-phosphocholine (s_3447) <=> sn-glycero-3-phosphocholine (s_1433) | cytoplasm | - | - | -
ergosterol ester transport, ER membrane-cytoplasm | ergosterol ester backbone (s_3709) <=> ergosterol ester backbone (s_0672) | cytoplasm | - | - | -
phosphatidyl-L-serine transport, ER membrane-cytoplasm | phosphatidyl-L-serine backbone (s_3710) <=> phosphatidyl-L-serine backbone (s_1337) | cytoplasm | - | - | -
phosphatidylcholine transport, ER membrane-cytoplasm | phosphatidylcholine backbone (s_3711) <=> phosphatidylcholine backbone (s_1346) | cytoplasm | - | - | -
phosphatidylethanolamine transport, ER membrane-cytoplasm | phosphatidylethanolamine backbone (s_3712) <=> phosphatidylethanolamine backbone (s_1351) | cytoplasm | - | - | -
triglyceride transport, ER membrane-cytoplasm | triglyceride backbone (s_3713) <=> triglyceride backbone (s_1524) | cytoplasm | - | - | -
phosphatidate transport | phosphatidate backbone (s_3730) => phosphatidate backbone (s_3731) | cytoplasm | - | - | -
diglyceride transport | diglyceride backbone (s_3732) => diglyceride backbone (s_3733) | cytoplasm | - | - | -
sn-2-acyl-1-lysophosphatidylinositol transport | sn-2-acyl-1-lysophosphatidylinositol backbone (s_3734) => sn-2-acyl-1-lysophosphatidylinositol backbone (s_3735) | cytoplasm | - | - | -
ATP transport | ATP (s_0434) + ADP (s_3987) <=> ADP (s_0394) + ATP (s_2831) | cytoplasm | - | - | -